One subsystem of Pantoea.dispersa_15_model (LanCong07/maize), a genome-scale metabolic model of Pantoea dispersa: 36 reactions and 1 gene.
The model file names no subsystems; reactions are grouped by the subsystem or pathway that their identifiers have in BiGG, VMH, KEGG or MetaCyc, so a group may be only a fragment of its pathway.

1. 6 Phospho D gluconate transport inout via proton symport
   6-Phospho-D-gluconate [extracellular space] + H+ [extracellular space] <=> 6-Phospho-D-gluconate [cytosol] + H+ [cytosol]
   MetaNetX MNXR95102

2. N acetyl D mannosamine proton symport
   N-Acetyl-D-mannosamine [extracellular space] + H+ [extracellular space] => N-Acetyl-D-mannosamine [cytosol] + H+ [cytosol]
   MetaNetX MNXR95276

3. Acetate reversible transport via proton symport
   Acetate [cytosol] + H+ [extracellular space] => Acetate [extracellular space] + H+ [cytosol]

4. Dipeptide transport via ABC system ala-thr
   Ala-L-Thr-L [extracellular space] + ATP [cytosol] + H2O [cytosol] => ADP [cytosol] + Ala-L-Thr-L [cytosol] + H+ [cytosol] + Phosphate [cytosol]

5. AMP transport inout via proton symport
   AMP [extracellular space] + H+ [extracellular space] => AMP [cytosol] + H+ [cytosol]
   MetaNetX MNXR95831

6. L asparagine reversible transport via proton symport
   L-Asparagine [extracellular space] + H+ [extracellular space] => L-Asparagine [cytosol] + H+ [cytosol]
   MetaNetX MNXR96066

7. CMP transport inout via proton symport
   CMP [extracellular space] + H+ [extracellular space] => CMP [cytosol] + H+ [cytosol]
   MetaNetX MNXR96805

8. Cobalt transport via ABC system
   ATP [cytosol] + Co2+ [extracellular space] + H2O [cytosol] => ADP [cytosol] + Co2+ [cytosol] + H+ [cytosol] + Phosphate [cytosol]
   Rhea 32779, 32780; MetaNetX MNXR96862

9. L-cysteine transport via ABC system, EC 3.6.3.21
   ATP [cytosol] + L-Cysteine [extracellular space] + H2O [cytosol] => ADP [cytosol] + L-Cysteine [cytosol] + H+ [cytosol] + Phosphate [cytosol]
   Rhea 29783, 29784; MetaNetX MNXR97025

10. Copper transport via ABC system, EC 3.6.3.4
   ATP [cytosol] + Copper [extracellular space] + H2O [cytosol] => ADP [cytosol] + Copper [cytosol] + H+ [cytosol] + Phosphate [cytosol]
   Rhea 10376, 10377; MetaNetX MNXR96952

11. Dipeptide transport via ABC system  ala asp
   Ala L asp L [extracellular space] + ATP [cytosol] + H2O [cytosol] => ADP [cytosol] + Ala L asp L [cytosol] + H+ [cytosol] + Phosphate [cytosol]
   Rhea 37263, 37264; MetaNetX MNXR97467

12. DTMP transport inout via proton symport
   DTMP [extracellular space] + H+ [extracellular space] => DTMP [cytosol] + H+ [cytosol]
   MetaNetX MNXR97805

13. Ethanol transport out via proton antiport
   Ethanol [cytosol] + H+ [extracellular space] => Ethanol [extracellular space] + H+ [cytosol]
   MetaNetX MNXR97982

14. Folate transport via proton simport
   Folate [extracellular space] + H+ [extracellular space] => Folate [cytosol] + H+ [cytosol]
   MetaNetX MNXR99612

15. GMP transport inout via proton symport
   GMP [extracellular space] + H+ [extracellular space] => GMP [cytosol] + H+ [cytosol]
   MetaNetX MNXR100385

16. Glutathione transport
   ATP [cytosol] + Reduced glutathione [extracellular space] + H2O [cytosol] => ADP [cytosol] + Reduced glutathione [cytosol] + H+ [cytosol] + Phosphate [cytosol]
   Genes: bin4_SPAdes_re_assembly_contigs_fa_28

17. L-histidine transport via ABC system, EC 3.6.3.21
   ATP [cytosol] + H2O [cytosol] + L-Histidine [extracellular space] => ADP [cytosol] + H+ [cytosol] + L-Histidine [cytosol] + Phosphate [cytosol]
   Rhea 29891, 29892; MetaNetX MNXR100644

18. L isoleucine reversible transport via proton symport
   H+ [extracellular space] + L-Isoleucine [extracellular space] => H+ [cytosol] + L-Isoleucine [cytosol]
   MetaNetX MNXR100822

19. Potassium ABC transporter, EC 3.6.3.10, 3.6.3.12
   ATP [cytosol] + H2O [cytosol] + Potassium [extracellular space] => ADP [cytosol] + H+ [cytosol] + Potassium [cytosol] + Phosphate [cytosol]
   Rhea 16777, 16778; MetaNetX MNXR100657

20. L leucine reversible transport via proton symport
   H+ [extracellular space] + L-Leucine [extracellular space] => H+ [cytosol] + L-Leucine [cytosol]
   MetaNetX MNXR101055

21. MALTHPabc
   ATP [cytosol] + H2O [cytosol] + Maltoheptaose [extracellular space] => ADP [cytosol] + H+ [cytosol] + Maltoheptaose [cytosol] + Phosphate [cytosol]
   MetaNetX MNXR101352

22. Melibiose transport via ABC system (import)
   ATP [cytosol] + H2O [cytosol] + Melibiose [extracellular space] => ADP [cytosol] + H+ [cytosol] + Melibiose [cytosol] + Phosphate [cytosol]
   MetaNetX MNXR138586

23. Manganese transport in via proton symport
   H+ [extracellular space] + Manganese [extracellular space] => H+ [cytosol] + Manganese [cytosol]
   Rhea 29007, 29008; MetaNetX MNXR101681

24. Nitrite transport in via proton symport, reversible
   H+ [extracellular space] + Nitrite [extracellular space] => H+ [cytosol] + Nitrite [cytosol]
   MetaNetX MNXR101984

25. Riboflavin transport in via proton symport
   H+ [extracellular space] + Riboflavin C17H20N4O6 [extracellular space] => H+ [cytosol] + Riboflavin C17H20N4O6 [cytosol]
   MetaNetX MNXR104030

26. Sulfate transport via ABC system, EC 3.6.3.25
   ATP [cytosol] + H2O [cytosol] + Sulfate [extracellular space] => ADP [cytosol] + H+ [cytosol] + Phosphate [cytosol] + Sulfate [cytosol]
   Rhea 10192, 10193; MetaNetX MNXR104655

27. L threonine reversible transport via proton symport
   H+ [extracellular space] + L-Threonine [extracellular space] => H+ [cytosol] + L-Threonine [cytosol]
   Rhea 28883, 28884; MetaNetX MNXR104850

28. L tryptophan reversible transport via proton symport
   H+ [extracellular space] + L-Tryptophan [extracellular space] => H+ [cytosol] + L-Tryptophan [cytosol]
   Rhea 28879, 28880; MetaNetX MNXR104950

29. L valine reversible transport via proton symport
   H+ [extracellular space] + L-Valine [extracellular space] => H+ [cytosol] + L-Valine [cytosol]
   MetaNetX MNXR105188

30. Zinc transport via ABC system, EC 3.6.3.5
   ATP [cytosol] + H2O [cytosol] + Zinc [extracellular space] => ADP [cytosol] + H+ [cytosol] + Phosphate [cytosol] + Zinc [cytosol]
   Rhea 29795, 29796; MetaNetX MNXR105281

Boundary reactions, extracellular space, both ways: Guanosine 3 phosphate; Coenzyme A; Chloride; Dihydroxyacetone; D-Fructose 6-phosphate.

Boundary reactions, extracellular space, leaves the system: Octacosanoyl-CoA.

Subsystem: Transport